A KEGG organism pathway
Organism: Rhizobium sp. K102 (Prokaryotes > Bacteria > Alphaproteobacteria > Rhizobium)
Genes are placed on KEGG's reference pathway by orthology. The organism may not use every step.
Only part of this genome's gene assignments is listed here.

[Reaction sequence 1 (genes listed for only part of it)]
1. IMP => N6-(1,2-Dicarboxyethyl)-AMP. Reaction R01135.
2. N6-(1,2-Dicarboxyethyl)-AMP => AMP. N6-(1,2-Dicarboxyethyl)-AMP <=> Fumarate + AMP (R01083, EC 4.3.2.2). Catalysed by adenylosuccinate lyase: purB (MHI61_12095).
3. AMP <=> ADP. Reaction R00127 or R00333.
4. ADP <=> ATP. ATP + NDP <=> ADP + Nucleoside triphosphate (R00331, EC 2.7.4.6). Catalysed by nucleoside-diphosphate kinase: ndk (MHI61_16070).

[Reaction sequence 2 (genes listed for only part of it)]
1. 5-Phospho-alpha-D-ribose 1-diphosphate + L-Glutamine => 5-Phosphoribosylamine. Reaction R01072.
2. 5-Phosphoribosylamine => 5'-Phosphoribosylglycinamide. ATP + 5-Phosphoribosylamine + Glycine <=> ADP + Orthophosphate + 5'-Phosphoribosylglycinamide (R04144, EC 6.3.4.13). Catalysed by phosphoribosylamine---glycine ligase: purD (MHI61_19165).
3. 5'-Phosphoribosylglycinamide => 5'-Phosphoribosyl-N-formylglycinamide. 10-Formyltetrahydrofolate + 5'-Phosphoribosylglycinamide <=> Tetrahydrofolate + 5'-Phosphoribosyl-N-formylglycinamide (R04325, EC 2.1.2.2). Catalysed by phosphoribosylglycinamide formyltransferase 1: purN (MHI61_15995).
4. 5'-Phosphoribosyl-N-formylglycinamide => 2-(Formamido)-N1-(5'-phosphoribosyl)acetamidine. ATP + 5'-Phosphoribosyl-N-formylglycinamide + L-Glutamine + H2O <=> ADP + Orthophosphate + 2-(Formamido)-N1-(5'-phosphoribosyl)acetamidine + L-Glutamate (R04463, EC 6.3.5.3). Catalysed by phosphoribosylformylglycinamidine synthase subunit PurS: purS (MHI61_12065); phosphoribosylformylglycinamidine synthase subunit PurQ / glutaminase: purQ (MHI61_12055); phosphoribosylformylglycinamidine synthase subunit PurL: purL (MHI61_12030).
5. 2-(Formamido)-N1-(5'-phosphoribosyl)acetamidine => Aminoimidazole ribotide. ATP + 2-(Formamido)-N1-(5'-phosphoribosyl)acetamidine <=> ADP + Orthophosphate + Aminoimidazole ribotide (R04208, EC 6.3.3.1). Catalysed by phosphoribosylformylglycinamidine cyclo-ligase: purM (MHI61_15990).
6. Aminoimidazole ribotide => 5-Carboxyamino-1-(5-phospho-D-ribosyl)imidazole. Reaction R07404.
7. 5-Carboxyamino-1-(5-phospho-D-ribosyl)imidazole <=> 1-(5-Phospho-D-ribosyl)-5-amino-4-imidazolecarboxylate. Reaction R07405.
8. 1-(5-Phospho-D-ribosyl)-5-amino-4-imidazolecarboxylate <=> 1-(5'-Phosphoribosyl)-5-amino-4-(N-succinocarboxamide)-imidazole. ATP + 1-(5-Phospho-D-ribosyl)-5-amino-4-imidazolecarboxylate + L-Aspartate <=> ADP + Orthophosphate + 1-(5'-Phosphoribosyl)-5-amino-4-(N-succinocarboxamide)-imidazole (R04591, EC 6.3.2.6). Catalysed by phosphoribosylaminoimidazole-succinocarboxamide synthase: MHI61_12070.
9. 1-(5'-Phosphoribosyl)-5-amino-4-(N-succinocarboxamide)-imidazole <=> 1-(5'-Phosphoribosyl)-5-amino-4-imidazolecarboxamide. 1-(5'-Phosphoribosyl)-5-amino-4-(N-succinocarboxamide)-imidazole <=> Fumarate + 1-(5'-Phosphoribosyl)-5-amino-4-imidazolecarboxamide (R04559, EC 4.3.2.2). Catalysed by adenylosuccinate lyase: purB.
10. 1-(5'-Phosphoribosyl)-5-amino-4-imidazolecarboxamide => 1-(5'-Phosphoribosyl)-5-formamido-4-imidazolecarboxamide. 10-Formyltetrahydrofolate + 1-(5'-Phosphoribosyl)-5-amino-4-imidazolecarboxamide <=> Tetrahydrofolate + 1-(5'-Phosphoribosyl)-5-formamido-4-imidazolecarboxamide (R04560, EC 2.1.2.3). Catalysed by phosphoribosylaminoimidazolecarboxamide formyltransferase / IMP cyclohydrolase: purH (MHI61_23915).
11. 1-(5'-Phosphoribosyl)-5-formamido-4-imidazolecarboxamide <=> IMP. IMP + H2O <=> 1-(5'-Phosphoribosyl)-5-formamido-4-imidazolecarboxamide (R01127, EC 3.5.4.10). Catalysed by phosphoribosylaminoimidazolecarboxamide formyltransferase / IMP cyclohydrolase: purH.

[Reaction sequence 3 (genes listed for only part of it)]
1. IMP => Xanthosine 5'-phosphate. Reaction R01130.
2. Xanthosine 5'-phosphate => GMP. ATP + Xanthosine 5'-phosphate + Ammonia <=> AMP + Diphosphate + GMP (R01230, EC 6.3.5.2). Catalysed by GMP synthase (glutamine-hydrolysing): MHI61_24995. Alternatively: ATP + Xanthosine 5'-phosphate + L-Glutamine + H2O <=> AMP + Diphosphate + GMP + L-Glutamate (R01231, EC 6.3.5.2). Catalysed by GMP synthase (glutamine-hydrolysing): MHI61_24995.
3. GMP <=> GDP. Reaction R00332.
4. GDP <=> GTP. ATP + GDP <=> ADP + GTP (R00330, EC 2.7.4.6). Catalysed by nucleoside-diphosphate kinase: ndk.

[Reaction sequence 4 (genes listed for only part of it)]
1. GMP => Guanosine. GMP + H2O <=> Guanosine + Orthophosphate (R01227, EC 3.1.3.5). Catalysed by 5'/3'-nucleotidase: surE (MHI61_14300).
2. Guanosine <=> Guanine. Reaction R02147.
3. Guanine => Xanthine. Guanine + H2O <=> Xanthine + Ammonia (R01676, EC 3.5.4.3). Catalysed by guanine deaminase: guaD (MHI61_07735).
4. Xanthine => Urate. Reaction R02103 or R02107.

[Further reactions]
IMP => Inosine. IMP + H2O <=> Inosine + Orthophosphate (R01126, EC 3.1.3.5). Catalysed by 5'/3'-nucleotidase: surE.
AMP => Adenosine. AMP + H2O <=> Adenosine + Orthophosphate (R00183, EC 3.1.3.5). Catalysed by 5'/3'-nucleotidase: surE.
5-Hydroxyisourate => 5-Hydroxy-2-oxo-4-ureido-2,5-dihydro-1H-imidazole-5-carboxylate. 5-Hydroxyisourate + H2O <=> 5-Hydroxy-2-oxo-4-ureido-2,5-dihydro-1H-imidazole-5-carboxylate (R06601, EC 3.5.2.17). Catalysed by 5-hydroxyisourate hydrolase: uraH (MHI61_07685).
(S)-Allantoin <=> Allantoate. (S)-Allantoin + H2O <=> Allantoate (R02425, EC 3.5.2.5). Catalysed by allantoinase: puuE (MHI61_07665).
Hypoxanthine => IMP. IMP + Diphosphate <=> Hypoxanthine + 5-Phospho-alpha-D-ribose 1-diphosphate (R01132, EC 2.4.2.8). Catalysed by hypoxanthine phosphoribosyltransferase: hpt (MHI61_25610).
dADP <=> dATP. ATP + dADP <=> ADP + dATP (R01137, EC 2.7.4.6). Catalysed by nucleoside-diphosphate kinase: ndk.
dAMP <=> Deoxyadenosine. dAMP + H2O <=> Deoxyadenosine + Orthophosphate (R02088, EC 3.1.3.5, 3.1.3.89). Catalysed by 5'/3'-nucleotidase: surE; 5'-nucleotidase: MHI61_16375.
Xanthine => Xanthosine 5'-phosphate. Xanthosine 5'-phosphate + Diphosphate <=> Xanthine + 5-Phospho-alpha-D-ribose 1-diphosphate (R02142, EC 2.4.2.22, 2.4.2.8). Catalysed by hypoxanthine phosphoribosyltransferase: hpt; xanthine phosphoribosyltransferase: gpt (MHI61_14670).
Xanthosine 5'-phosphate => Xanthosine. Xanthosine 5'-phosphate + H2O <=> Xanthosine + Orthophosphate (R02719, EC 3.1.3.5). Catalysed by 5'/3'-nucleotidase: surE.
(S)-Ureidoglycine => (S)-Ureidoglycolate. (S)-Ureidoglycine + H2O <=> (S)-Ureidoglycolate + Ammonia (R05554, EC 3.5.3.26). Catalysed by (S)-ureidoglycine aminohydrolase: MHI61_04295.
Urea => HCO3- + Ammonia. Urea + 2 H2O <=> HCO3- + 2 Ammonia (R13420, EC 3.5.1.5). Catalysed by urease subunit alpha: ureC (MHI61_06855).
ATP => AMP. ATP + H2O <=> AMP + Diphosphate (R00087, EC 3.6.1.9). Catalysed by nucleoside triphosphate diphosphatase: mazG (MHI61_13505).
ATP => 3',5'-Cyclic AMP. ATP <=> 3',5'-Cyclic AMP + Diphosphate (R00089, EC 4.6.1.1). Catalysed by adenylate cyclase: MHI61_26540.
Guanine => GMP. GMP + Diphosphate <=> Guanine + 5-Phospho-alpha-D-ribose 1-diphosphate (R01229, EC 2.4.2.22, 2.4.2.8). Catalysed by hypoxanthine phosphoribosyltransferase: hpt; xanthine phosphoribosyltransferase: gpt.
dGDP <=> dGTP. ATP + dGDP <=> ADP + dGTP (R01857, EC 2.7.4.6). Catalysed by nucleoside-diphosphate kinase: ndk.
dGTP => dGMP. dGTP + H2O <=> dGMP + Diphosphate (R01855, EC 3.6.1.-). Catalysed by XTP/dITP diphosphohydrolase: rdgB (MHI61_21895).
dGMP <=> Deoxyguanosine. dGMP + H2O <=> Deoxyguanosine + Orthophosphate (R01968, EC 3.1.3.5, 3.1.3.89). Catalysed by 5'/3'-nucleotidase: surE; 5'-nucleotidase: MHI61_16375.
N6-Succino-2-amino-2'-deoxyadenylate => dZMP. N6-Succino-2-amino-2'-deoxyadenylate <=> dZMP + Fumarate (R12851, EC 4.3.2.2). Catalysed by adenylosuccinate lyase: purB.
dZDP => dZTP. dZDP + ATP <=> dZTP + ADP (R12853, EC 2.7.4.6). Catalysed by nucleoside-diphosphate kinase: ndk.
GTP => GMP. GTP + H2O <=> GMP + Diphosphate (R00426, EC 3.6.1.9). Catalysed by nucleoside triphosphate diphosphatase: mazG.
GTP => 3',5'-Cyclic GMP. GTP <=> 3',5'-Cyclic GMP + Diphosphate (R00434, EC 4.6.1.1). Catalysed by adenylate cyclase: MHI61_26540.
IDP <=> ITP. ATP + IDP <=> ADP + ITP (R00722, EC 2.7.4.6). Catalysed by nucleoside-diphosphate kinase: ndk.
ITP => IMP. ITP + H2O <=> IMP + Diphosphate (R00720, EC 3.6.1.66). Catalysed by XTP/dITP diphosphohydrolase: rdgB; nucleoside triphosphate diphosphatase: mazG.
XTP => Xanthosine 5'-phosphate. XTP + H2O <=> Xanthosine 5'-phosphate + Diphosphate (R02720, EC 3.6.1.66). Catalysed by XTP/dITP diphosphohydrolase: rdgB.
dIDP <=> dITP. ATP + dIDP <=> ADP + dITP (R03530, EC 2.7.4.6). Catalysed by nucleoside-diphosphate kinase: ndk.
dITP => 2'-Deoxyinosine 5'-phosphate. dITP + H2O <=> 2'-Deoxyinosine 5'-phosphate + Diphosphate (R03531, EC 3.6.1.66). Catalysed by XTP/dITP diphosphohydrolase: rdgB.
3'-AMP => Adenosine. 3'-AMP + H2O <=> Adenosine + Orthophosphate (R01562, EC 3.1.3.6). Catalysed by 5'/3'-nucleotidase: surE.
Guanosine 3'-phosphate => Guanosine. Guanosine 3'-phosphate + H2O <=> Guanosine + Orthophosphate (R02148, EC 3.1.3.6). Catalysed by 5'/3'-nucleotidase: surE.
Sulfate => Adenylyl sulfate. ATP + Sulfate <=> Diphosphate + Adenylyl sulfate (R00529, EC 2.7.7.4). Catalysed by sulfate adenylyltransferase subunit 2: cysD (MHI61_17745).

This pathway is Purine metabolism - Rhizobium sp. K102.
KEGG pathway rhik00230
Class: Metabolism > Nucleotide metabolism

[Modules complete in this genome]
Adenine ribonucleotide biosynthesis, IMP => ADP,ATP (M00049)
